Path2Models BMID000000140263: Steroid degradation
Organism: Bacillus cereus NC7401
6 reactions.
The model assigns no subsystems; reactions are grouped by the KEGG pathway of their KEGG reaction, so a group may be only a fragment of its pathway. Arrows are two-way because the pipeline did not curate directions.

1. 4,5:9,10-diseco-3-hydroxy-5,9,17-trioxoandrosta-1(10),2-diene-4-oate hydrolase ( (2Z,4Z)-2-hydroxyhexa-2,4-dienoate-forming) (MNXR61251_i), EC 3.7.1.17
   H2O + 3-Hydroxy-5,9,17-trioxo-4,5:9,10-disecoandrosta-1(10),2-dien-4-oate ⇌ H(+) + 2-Hydroxy-cis-hex-2,4-dienoate + 9,17-dioxo-1,2,3,4,10,19-hexanorandrostan-5-oate  (intracellular)

2. 3,4-Dihydroxy-9,10-secoandrosta-1,3,5(10)-triene-9,17-dione:oxygen 4,5-oxidoreductase (decyclizing) (MNXR56775_i), EC 1.13.11.25
   H(+) + 3-Hydroxy-5,9,17-trioxo-4,5:9,10-disecoandrosta-1(10),2-dien-4-oate ⇌ 3,4-dihydroxy-9,10-secoandrosta-1,3,5(10)-triene-9,17-dione + dioxygen  (intracellular)

3. 3-hydroxy-9,10-secoandrosta-1,3,5(10)-triene-9,17-dione,FMNH2:oxygen oxidoreductase (MNXR61233_i), EC 1.14.14.12
   H(+) + H2O + 3,4-dihydroxy-9,10-secoandrosta-1,3,5(10)-triene-9,17-dione + flavin mononucleotide ⇌ FMNH2 + dioxygen + 3-hydroxy-9,10-secoandrosta-1,3,5(10)-triene-9,17-dione  (intracellular)

4. R09885 (MNXR19078_i)
   3-hydroxy-9,10-secoandrosta-1,3,5(10)-triene-9,17-dione ⇌ 9alpha-hydroxyandrosta-1,4-diene-3,17-dione  (intracellular)

5. androsta-1,4-diene-3,17-dione,NADH:oxygen oxidoreductase (9alpha-hydroxylating) (MNXR19062_i), EC 1.14.13.142
   H2O + 9alpha-hydroxyandrosta-1,4-diene-3,17-dione + NAD(+) ⇌ H(+) + NADH(2-) + androsta-1,4-diene-3,17-dione + dioxygen  (intracellular)

6. androstenedione:acceptor Delta1-oxidoreductase (MNXR58216_i), EC 1.3.99.4
   androstenedione + an oxidized electron acceptor ⇌ AH2 + androsta-1,4-diene-3,17-dione  (intracellular)